Cholesterol biosynthesis 3 (Kandustch-Russell pathway) in Homo sapiens
Subsystem of blankName (saracardoso/Metabolic_Models), a genome-scale metabolic model of Homo sapiens. It holds 16 reactions and 9 genes.

- H+ + lanosterol + NADPH → 24,25-dihydrolanosterol + NADP+ in the cytosol. MAR01535 (EC 1.3.1.72), encoded by DHCR24.
- 24,25-dihydrolanosterol + H+ + NADPH + O2 → 4,4-dimethyl-14alpha-hydroxymethyl-5alpha-cholesta-8-en-3beta-ol + H2O + NADP+ in the cytosol. MAR01536 (EC 1.14.13.70), encoded by CYP51A1.
- 4,4-dimethyl-14alpha-hydroxymethyl-5alpha-cholesta-8-en-3beta-ol + H+ + NADPH + O2 → 4,4-dimethyl-14alpha-formyl-5alpha-cholesta-8-en-3beta-ol + 2 H2O + NADP+ in the cytosol. MAR01538 (EC 1.14.13.70), encoded by CYP51A1.
- 4,4-dimethyl-14alpha-formyl-5alpha-cholesta-8-en-3beta-ol + NADPH + O2 → 4,4-dimethyl-5alpha-cholesta-8,14-dien-3-beta-ol + formate + H2O + NADP+ in the cytosol. MAR01539 (EC 1.14.13.70), encoded by CYP51A1.
- 4,4-dimethyl-5alpha-cholesta-8,14-dien-3-beta-ol + H+ + NADPH → 4,4-dimethyl-5alpha-cholesta-8-en-3-beta-ol + NADP+ in the cytosol. MAR01540 (EC 1.3.1.70), encoded by LBR or TM7SF2. PMID 11111101.
- 4,4-dimethyl-5alpha-cholesta-8-en-3-beta-ol + H+ + NADPH + O2 → 4alpha-hydroxymethyl-4beta-methyl-5alpha-cholesta-8-en-3beta-ol + H2O + NADP+ in the cytosol. MAR01543 (EC 1.14.13.72), encoded by MSMO1 or FAXDC2.
- 4alpha-hydroxymethyl-4beta-methyl-5alpha-cholesta-8-en-3beta-ol + H+ + NADPH + O2 → 4alpha-formyl-4beta-methyl-5alpha-cholesta-8-en-3beta-ol + 2 H2O + NADP+ in the cytosol. MAR01544 (EC 1.14.13.72), encoded by MSMO1 or FAXDC2.
- 4alpha-formyl-4beta-methyl-5alpha-cholesta-8-en-3beta-ol + H+ + NADPH + O2 → 4alpha-carboxy-4beta-methyl-5alpha-cholesta-8-en-3beta-ol + H2O + NADP+ in the cytosol. MAR01545 (EC 1.14.13.72), encoded by MSMO1 or FAXDC2.
- 4alpha-carboxy-4beta-methyl-5alpha-cholesta-8-en-3beta-ol + NADP+ → 4alpha-methyl-5alpha-cholesta-8-en-3-one + CO2 + H+ + NADPH in the cytosol. MAR01546 (EC 1.1.1.170), encoded by NSDHL.
- 4alpha-methyl-5alpha-cholesta-8-en-3-one + H+ + NADPH → 4alpha-methyl-cholesta-8-enol + NADP+ in the cytosol. MAR01547 (EC 1.1.1.270), encoded by HSD17B7.
- 4alpha-methyl-cholesta-8-enol + H+ + NADPH + O2 → 4alpha-hydroxymethyl-5alpha-cholesta-8-en-3beta-ol + H2O + NADP+ in the cytosol. MAR01548 (EC 1.14.13.72), encoded by MSMO1 or FAXDC2.
- 4alpha-hydroxymethyl-5alpha-cholesta-8-en-3beta-ol + H+ + NADPH + O2 → 4alpha-formyl-5alpha-cholesta-8-en-3beta-ol + 2 H2O + NADP+ in the cytosol. MAR01549 (EC 1.14.13.72), encoded by MSMO1 or FAXDC2.
- 4alpha-formyl-5alpha-cholesta-8-en-3beta-ol + H+ + NADPH + O2 → 4alpha-carboxy-5alpha-cholesta-8-en-3beta-ol + H2O + NADP+ in the cytosol. MAR01550 (EC 1.14.13.72), encoded by MSMO1 or FAXDC2.
- 4alpha-carboxy-5alpha-cholesta-8-en-3beta-ol + NADP+ → 5alpha-cholesta-8-en-3-one + CO2 + H+ + NADPH in the cytosol. MAR01551 (EC 1.1.1.170), encoded by NSDHL.
- 5alpha-cholesta-8-en-3-one + H+ + NADPH → cholestenol + NADP+ in the cytosol. MAR01552 (EC 1.1.1.270), encoded by HSD17B7.
- cholestenol → lathosterol in the cytosol. MAR01553 (EC 5.3.3.5), encoded by EBP. PMID 11111101, 12133002, 4475632, 5810070.